One subsystem of S1SBMLmodel (Benjamin-Reyes-S/MitoCore-curation-workflow), a genome-scale metabolic model of Homo sapiens: 6 reactions and 8 genes.

1. ARGDCm L-Arginine --> Agmatine + CO2, EC 4.1.1.19
   H + L-Arginine → CO2 + Agmatine  (mitochondrion)
   Genes: AZIN2

2. AGMTm Agmatine + H2O --> Putrescine + Urea, EC 3.5.3.11
   H2O + Agmatine ⇌ Putrescine + Urea  (mitochondrion)
   Genes: AGMAT

3. PTRCAT1m MitoCore Acetyl-CoA + Putrescine --> CoA + N-Acetylputrescine, EC 2.3.1.57
   Acetyl-CoA + Putrescine → H + CoA + N-Acetylputrescine  (mitochondrion)
   Genes: SAT2

4. APRTO2m MitoCore N-Acetylputrescine + H2O + Oxygen --> N4-Acetylaminobutanal + Ammonia + Hydrogen peroxide, EC 1.4.3.4
   H2O + Oxygen + N-Acetylputrescine → Hydrogen peroxide + Ammonia + N4-Acetylaminobutanal  (mitochondrion)
   Genes: MAOB

5. NABTNOm N4-Acetylaminobutanal + NAD+ + H2O --> 4-Acetamidobutanoate + NADH + H+, EC 1.2.1.3
   H2O + NAD + N4-Acetylaminobutanal → 2 H + NADH + 4-Acetamidobutanoate  (mitochondrion)
   Genes: ALDH1B1 or ALDH3A2 or ALDH7A1 or ALDH9A1

6. 4aabutn MitoCore 4-Acetamidobutanoate + H2O --> 4-Aminobutanoate + Acetate, EC 3.5.1.63
   H2O + 4-Acetamidobutanoate → 4-Aminobutanoate + Acetate  (mitochondrion)
   Genes: unknown gene

Genes: AZIN2, AGMAT, SAT2, MAOB, ALDH1B1, ALDH3A2, ALDH7A1, ALDH9A1

Subsystem: Arginine degradation